One subsystem of Path2Models BMID000000142807, a genome-scale metabolic model of Lactobacillus brevis KB290: 4 reactions and 5 genes.
The model assigns no subsystems; reactions are grouped by the KEGG pathway of their KEGG reaction, so a group may be only a fragment of its pathway. Arrows are two-way because the pipeline did not curate directions.

1. butanoyl-CoA:acetyl-CoA C-butanoyltransferase, EC 2.3.1.155, 2.3.1.16, 2.3.1.9
   CoA + 3-oxohexanoyl-CoA <=> acetyl-CoA(4-) + butanoyl-CoA  (intracellular)
   Genes: LVISKB_2289

2. Acetyl-CoA:acetyl-CoA C-acetyltransferase, EC 2.3.1.16, 2.3.1.9
   CoA + acetoacetyl-CoA(4-) <=> 2 acetyl-CoA(4-)  (intracellular)
   Genes: LVISKB_2289

3. primary_alcohol:NAD+ oxidoreductase, EC 1.1.1.1, 1.1.1.71
   H(+) + NADH(2-) + aldehyde <=> NAD(+) + a primary alcohol  (intracellular)
   Genes: LVISKB_0118 or LVISKB_0260 or LVISKB_0951

4. (S)-3-Hydroxybutanoyl-CoA:NAD+ oxidoreductase, EC 1.1.1.157, 1.1.1.211, 1.1.1.35
   H(+) + NADH(2-) + acetoacetyl-CoA(4-) <=> (S)-3-hydroxybutanoyl-CoA(4-) + NAD(+)  (intracellular)
   Genes: LVISKB_0607

Genes: LVISKB_2289, LVISKB_0118, LVISKB_0260, LVISKB_0951, LVISKB_0607

Subsystem: Fatty acid degradation